One subsystem of KBase model GCF_000184705.1, a genome-scale metabolic model of Thermaerobacter marianensis DSM 12885: 6 reactions and 3 genes.
The model file names no subsystems; reactions are grouped by the subsystem or pathway that their identifiers have in BiGG, VMH, KEGG or MetaCyc, so a group may be only a fragment of its pathway.

1. 5-methyltetrahydrofolate:NADP+ oxidoreductase, EC 1.5.1.20
   NADP + 5-Methyltetrahydrofolate <=> NADPH + H+ + 5-10-Methylenetetrahydrofolate  (cytosol)
   Genes: TMAR_RS08230
   KEGG R01224

2. 5,10-methylenetetrahydrofolate:NADP+ oxidoreductase, EC 1.5.1.5
   NADP + 5-10-Methylenetetrahydrofolate <=> NADPH + 5-10-Methenyltetrahydrofolate  (cytosol)
   Genes: TMAR_RS05975
   KEGG R01220

3. 5,10-Methenyltetrahydrofolate 5-hydrolase(decyclizing), EC 3.5.4.9
   H2O + 5-10-Methenyltetrahydrofolate <=> H+ + 10-Formyltetrahydrofolate  (cytosol)
   Genes: TMAR_RS05975
   KEGG R01655

4. 5-methyltetrahydrofolate:NAD+ oxidoreductase, EC 1.5.1.20
   NAD + 5-Methyltetrahydrofolate <=> NADH + H+ + 5-10-Methylenetetrahydrofolate  (cytosol)
   Genes: TMAR_RS08230
   KEGG R07168

5. 5-Formyltetrahydrofolate cyclo-ligase (ADP-forming), EC 6.3.3.2
   ATP + 5-Formyltetrahydrofolate => ADP + Phosphate + 5-10-Methenyltetrahydrofolate  (cytosol)
   Genes: TMAR_RS12140
   KEGG R02301

6. 5,6,7,8-Tetrahydrofolate:NADP+ oxidoreductase, EC 1.5.1.3
   NADPH + H+ + Dihydrofolate => NADP + Tetrahydrofolate  (cytosol)
   KEGG R00939

Genes: TMAR_RS08230, TMAR_RS05975, TMAR_RS12140

Subsystem: One carbon pool by folate